Folate metabolism in Escherichia coli KTE183
Subsystem of AGORA2 Escherichia coli KTE183, a genome-scale metabolic model of Escherichia coli KTE183, version 2.01. It holds 29 reactions and 32 genes.

1. 4-amino-4-deoxychorismate synthase (ADCS), EC 2.6.1.85
   chorismate + L-glutamine => 4-amino-4-deoxychorismate + L-glutamate  (cytosol)
   Genes: 1181729.3.2641_21.peg or 1181729.3.832_22.peg
   MetaNetX MNXR30623

2. 4-aminobenzoate synthase (ADCL), EC 4.1.3.38
   4-amino-4-deoxychorismate => 4-Aminobenzoate + H+ + Pyruvate  (cytosol)
   Genes: 1181729.3.119.peg
   MetaNetX MNXR467

3. dihydropteroate synthase (DHPS), EC 2.5.1.15
   2-Amino-4-hydroxy-6-hydroxymethyl-7,8-dihydropteridine + 4-Aminobenzoate => Dihydropteroate + H2O  (cytosol)
   Genes: (WP_000764750.1 or A13C_RS11940) or WP_000445244.1
   MetaNetX MNXR1587

4. dihydrofolate synthase (DHFS), EC 6.3.2.12
   ATP + Dihydropteroate + L-glutamate => ADP + 7,8-Dihydrofolate + H+ + phosphate  (cytosol)
   Genes: 1181729.3.1435_11_19.peg
   MetaNetX MNXR32670

5. dihydrofolate reductase (DHFOR2), EC 1.5.1.3
   7,8-Dihydrofolate + NADP+ <=> Folate + NADPH  (cytosol)
   Genes: A13C_RS20520 or (WP_000624375.1 or A13C_RS05215)
   MetaNetX MNXR2269

6. Dihydrofolate Reductase (DHFR), EC 1.5.1.3
   7,8-Dihydrofolate + H+ + NADPH <=> NADP+ + 5,6,7,8-Tetrahydrofolate  (cytosol)
   Genes: 1181729.3.3856_12.peg
   Rhea 15012; KEGG R00939; MetaNetX MNXR97401

7. 5-Formyltetrahydrofolate:L-glutamate N-formiminotransferase (5MTHFGLUNFT)
   5-formyltetrahydrofolate(2-) + L-glutamate <=> H+ + N-Formyl-L-glutamate + 5,6,7,8-Tetrahydrofolate  (cytosol)
   Genes: WP_000004421.1 or A13C_RS11420

8. TetrahydrofolateL-glutamate gamma-ligase (ADP-forming) (FPGS_tm), EC 6.3.2.17
   ATP + L-glutamate + 5,6,7,8-Tetrahydrofolate => ADP + H+ + phosphate + Tetrahydrofolyl-[Glu](2)  (cytosol)
   Genes: 1181729.3.1435_11_19.peg
   MetaNetX MNXR82872

9. Glutamate formiminotransferase (EC 2.1.2.5) @ Glutamate formyltransferase (GLUFORT)
   5-Formiminotetrahydrofolate + L-glutamate <=> N-Formimidoyl-L-glutamate + H+ + 5,6,7,8-Tetrahydrofolate  (cytosol)
   Genes: A13C_RS11420 or WP_000004421.1
   MetaNetX MNXR32839

10. Glycine Cleavage System (GLYCL), EC 2.1.2.10
   Glycine + NAD+ + 5,6,7,8-Tetrahydrofolate => CO2 + 5,10-Methylenetetrahydrofolate + NADH + Ammonium  (cytosol)
   Genes: WP_001028626.1 or A13C_RS15980
   MetaNetX MNXR83036

11. methylenetetrahydrofolate reductase NADPH2 (METFR), EC 1.5.1.20
   5-Methyltetrahydrofolate + NADP+ <=> 2 H+ + 5,10-Methylenetetrahydrofolate + NADPH  (cytosol)
   Genes: WP_000007516.1 or A13C_RS08055
   MetaNetX MNXR3645

12. Methylenetetrahydrofolate Dehydrogenase (NADP) (MTHFD), EC 1.5.1.5
   5,10-Methylenetetrahydrofolate + NADP+ <=> 5,10-Methenyltetrahydrofolate + NADPH  (cytosol)
   Genes: A13C_RS02770 and A13C_RS02770
   Rhea 22815; KEGG R01220; MetaNetX MNXR101749

13. aminomethyltransferase (FOMETR)
   5-formyltetrahydrofolate(2-) + H+ <=> H2O + 5,10-Methenyltetrahydrofolate  (cytosol)
   Genes: A13C_RS15980 or WP_001028626.1
   MetaNetX MNXR2272

14. Methenyltetrahydrofolate Cyclohydrolase (MTHFC), EC 3.5.4.9
   H2O + 5,10-Methenyltetrahydrofolate <=> 10-Formyltetrahydrofolate + H+  (cytosol)
   Genes: A13C_RS02770 and A13C_RS02770
   Rhea 23703; KEGG R01655; MetaNetX MNXR101748

15. Folylpolyglutamate Synthetase (10Fthf) (FPGS7), EC 6.3.2.17
   10-Formyltetrahydrofolate + ATP + 4 L-glutamate => 10-formyltetrahydrofolate-[Glu](5) + ADP + 3 H2O + H+ + phosphate  (cytosol)
   Genes: A13C_RS16695 and A13C_RS16695
   MetaNetX MNXR81305

16. formyltetrahydrofolate deformylase (FTHFD), EC 3.5.1.10
   10-Formyltetrahydrofolate + H2O => Formate + H+ + 5,6,7,8-Tetrahydrofolate  (cytosol)
   Genes: WP_000555849.1 or A13C_RS21960
   MetaNetX MNXR2317

17. rxn03005 (THFHL)
   N2-Formyl-N1-(5-phospho-D-ribosyl)glycinamide + 2 H+ + 5,6,7,8-Tetrahydrofolate <=> N1-(5-Phospho-D-ribosyl)glycinamide + H2O + 5,10-Methenyltetrahydrofolate  (cytosol)
   Genes: WP_001028626.1 or A13C_RS15980

18. dihydropteroate synthase (FOLD3), EC 2.5.1.15
   2-Amino-4-hydroxy-6-hydroxymethyl-7,8-dihydropteridine diphosphate + 4-Aminobenzoate => Dihydropteroate + Diphosphate  (cytosol)
   Genes: 1181729.3.2462.peg
   MetaNetX MNXR69004

19. alkaline phosphatase (Dihydroneopterin) (AKP1), EC 3.1.3.1
   7,8-dihydroneopterin 3-triphosphate(4-) + 3 H2O => Dihydroneopterin + 2 H+ + 3 phosphate  (cytosol)
   Genes: A13C_RS03425 or WP_001295821.1
   MetaNetX MNXR603

20. dihydroneopterin aldolase (DHNPA), EC 4.1.2.25
   Dihydroneopterin => 2-Amino-4-hydroxy-6-hydroxymethyl-7,8-dihydropteridine + glycolaldehyde  (cytosol)
   Genes: 1181729.3.2349_7.peg
   MetaNetX MNXR1567

21. 2-amino-4-hydroxy-6-hydroxymethyldihydropteridine diphosphokinase (HPPK), EC 2.7.6.3
   2-Amino-4-hydroxy-6-hydroxymethyl-7,8-dihydropteridine + ATP => 2-Amino-4-hydroxy-6-hydroxymethyl-7,8-dihydropteridine diphosphate + AMP + H+  (cytosol)
   Genes: 1181729.3.3958.peg
   MetaNetX MNXR55638

22. Meso-diaminopimelate D-dehydrogenase (DAPMDH), EC 1.4.1.16
   meso-2,6-Diaminoheptanedioate + H2O + NADP+ <=> H+ + L-2-Amino-6-oxopimelate + NADPH + Ammonium  (cytosol)
   Genes: 1181729.3.1969.peg
   MetaNetX MNXR93769

23. Dihydroneopterin triphosphate pyrophosphatase (DNTPPA), EC 3.6.1.-
   7,8-dihydroneopterin 3-triphosphate(4-) + H2O => Dihydroneopterin monophosphate + H+ + Diphosphate  (cytosol)
   MetaNetX MNXR1717

24. Dihydroneopterin monophosphate dephosphorylase (DNMPPA), EC 3.6.1.-
   Dihydroneopterin monophosphate + H2O => Dihydroneopterin + phosphate  (cytosol)
   MetaNetX MNXR1716

25. 5-Formethyltetrahydrofolate Cyclo-Ligase (FTHFCL), EC 6.3.3.2
   5-formyltetrahydrofolate(2-) + ATP => ADP + 5,10-Methenyltetrahydrofolate + phosphate  (cytosol)
   Genes: WP_000192751.1 or A13C_RS13890
   Rhea 10491; KEGG R02301; MetaNetX MNXR99668

26. GTP 7, 8-8, 9-Dihydrolase (r0120), EC 3.5.4.16
   GTP + H2O => Formamidopyrimidine nucleoside triphosphate  (cytosol)
   Genes: A13C_RS17485 or (WP_001065685.1 or A13C_RS09480)
   MetaNetX MNXR2834

27. Formamidopyrimidine Nucleoside Triphosphate 7, 8-8, 9-Dihydrolase (r0775), EC 3.5.4.16
   Formamidopyrimidine nucleoside triphosphate + H2O => 2,5-Diaminopyrimidine nucleoside triphosphate + Formate + H+  (cytosol)
   Genes: A13C_RS17485 or (WP_001065685.1 or A13C_RS09480)
   MetaNetX MNXR85297

28. GTP 7, 8-8, 9-Dihydrolase (r0777), EC 3.5.4.16
   2,5-Diaminopyrimidine nucleoside triphosphate => 2,5-Diamino-6-(5-triphosphoryl-3,4-trihydroxy-2-oxopentyl)- amino-4-oxopyrimidine  (cytosol)
   Genes: A13C_RS17485 or (WP_001065685.1 or A13C_RS09480)
   MetaNetX MNXR74388

29. 2-Amino-4-Hydroxy-6- (Erythro-1, 2, 3-Trihydroxypropyl) Dihydropteridine Triphosphate 7, 8-8, 9-Dihydrolase (r0708), EC 3.5.4.16
   7,8-dihydroneopterin 3-triphosphate(4-) + H2O => 2,5-Diamino-6-(5-triphosphoryl-3,4-trihydroxy-2-oxopentyl)- amino-4-oxopyrimidine  (cytosol)
   Genes: A13C_RS17485 or (A13C_RS09480 or WP_001065685.1)
   MetaNetX MNXR74304